Ubiquinone and other terpenoid-quinone biosynthesis,MetaCyc:phylloquinol biosynthesis in Arabidopsis thaliana
Subsystem of ArabidopsisCoreModel (emilpaulitz/PCM), a genome-scale metabolic model of Arabidopsis thaliana. It holds 3 reactions and 3 genes.

- [PR010401] Phytyl_diphosphate + 2-Carboxy-1,4-naphthoquinone -> CO2 + Diphosphate, Pyrophosphate + 2-Phytyl-1,4-naphthoquinone in the chloroplast. phytyl-diphosphate:2-carboxy-1,4-naphthoquinone phytyltransferase (EC 2.5.1.130), encoded by ABC4. Evidence and GPR from Uniprot or BRENDA
- H+ + Nicotinamide adenine dinucleotide phosphate - reduced + 2-Phytyl-1,4-naphthoquinone <-> Nicotinamide adenine dinucleotide phosphate + Demethylphylloquinol in the chloroplast. NADPH:demethylphylloquinone oxidoreductase (EC 1.6.5.12), encoded by NDC1.
- Adenosylmethionine + Demethylphylloquinol <-> H+ + Adenosylhomocysteine + Phylloquinol in the chloroplast. S-adenosyl-L-methionine:2-phytyl-1,4-naphthoquinol C-methyltransferase (EC 2.1.1.329), encoded by MENG.